One subsystem of lane122s000515_shovill (franciscozorrilla/soil_auxo), a genome-scale metabolic model of an organism or community that the file does not name: 6 reactions and 6 genes.
The model file names no subsystems; reactions are grouped by the subsystem or pathway that their identifiers have in BiGG, VMH, KEGG or MetaCyc, so a group may be only a fragment of its pathway.

- H2O + L-Histidinol phosphate -> L-Histidinol + Phosphate in the cytosol. Histidinol-phosphatase (EC 3.1.3.15), encoded by contig00001_116.
- H2O + L-Histidinol + 2 NAD+ -> 3 H+ + L-Histidine + 2 NADH in the cytosol. Histidinol dehydrogenase (EC 1.1.1.23), encoded by contig00002_374.
- 1-(5-Phosphoribosyl)-5-[(5-phosphoribosylamino)methylideneamino]imidazole-4-carboxamide <-> 5-[(5-phospho-1-deoxyribulos-1-ylamino)methylideneamino]-1-(5-phosphoribosyl)imidazole-4-carboxamide in the cytosol. 1-(5-phosphoribosyl)-5-[(5-phosphoribosylamino)methylideneamino)imidazole-4-carboxamide isomerase (EC 5.3.1.16), encoded by contig00002_371.
- ATP + Alpha-D-Ribose 5-phosphate <-> AMP + H+ + 5-Phospho-alpha-D-ribose 1-diphosphate in the cytosol. Phosphoribosylpyrophosphate synthetase (EC 2.7.6.1), encoded by contig00010_32.
- ATP + 5-Phospho-alpha-D-ribose 1-diphosphate -> Diphosphate + 1-(5-Phosphoribosyl)-ATP in the cytosol. ATP phosphoribosyltransferase (EC 2.4.2.17), encoded by contig00002_375.
- H2O + 1-(5-Phosphoribosyl)-ATP -> H+ + Diphosphate + 1-(5-Phosphoribosyl)-AMP in the cytosol. Phosphoribosyl-ATP pyrophosphatase (EC 3.6.1.31), encoded by contig00002_369.

Subsystem: Histidine metabolism